AGORA2 Escherichia coli P0305260 1: Glycerophospholipid metabolism (part 2 of 2)
Organism: Escherichia coli P0305260 1
191 reactions and 27 genes.

reaction | equation | compartment | EC | gene rule | PMID
PGPPAI17: anteisoheptadecanoyl-Phosphatidylglycerophosphate phosphohydrolase | Water + Phosphatidylglycerophosphate (14-methyl-hexadecanoyl, anteiso-C17) => Phosphatidylglycerol (14-methyl-hexadecanoyl, anteiso-C17) + hydrogenphosphate | cytosol | 3.1.3.27 | ECP03052601_RS01575 or ECP03052601_RS06720 | -
PSSAAI17: anteisoheptadecanoyl-CDPdiacylglycerol-serine O-phosphatidyltransferase | CDP-1,2-dianteisoheptadecanoylglycerol (14-methyl-hexadecanoyl, anteiso-C17) + L-serine => CMP + proton + Phosphatidylserine (14-methyl-hexadecanoyl, anteiso-C17) | cytosol | 2.7.8.8 | ECP03052601_RS13600 | -
PSDAI17: anteisoheptadecanoyl-phosphatidylserine decarboxylase | proton + Phosphatidylserine (14-methyl-hexadecanoyl, anteiso-C17) => Carbon dioxide + Phosphatidylethanolamine (14-methyl-hexadecanoyl, anteiso-C17) | cytosol | 4.1.1.65 | ECP03052601_RS22065 | -
G3PATI14: isotetradecanoyl-glycerol-3-phosphate O-acyltransferase | Glycerol 3-phosphate + proton + fa1coa,Iso-C14:0 CoA Isotetradecanoyl-CoA => 1-isotetradecanoyl-sn-glycerol 3-phosphate (12-methyl-tridecanoyl, iso-C14) + Coenzyme A | cytosol | 2.3.1.15 | ECP03052601_RS21335 or (ECP03052601_RS05500 and ECP03052601_RS15845) | -
ACOAAGPATI14: isotetradecanoyl-1-acylglycerol-3-phosphate O-acyltransferase | 1-isotetradecanoyl-sn-glycerol 3-phosphate (12-methyl-tridecanoyl, iso-C14) + fa1coa,Iso-C14:0 CoA Isotetradecanoyl-CoA => Coenzyme A + proton + 1,2-diisotetradecanoyl-sn-glycerol 3-phosphate (12-methyl-tridecanoyl, iso-C14) | cytosol | 2.3.1.51 | ECP03052601_RS15615 | -
DASYNI14: isotetradecanoyl-phosphatidate cytidylyltransferase | CTP + proton + 1,2-diisotetradecanoyl-sn-glycerol 3-phosphate (12-methyl-tridecanoyl, iso-C14) => CDP-1,2-diisotetradecanoylglycerol (12-methyl-tridecanoyl, iso-C14) + Diphosphate | cytosol | 2.7.7.41 | ECP03052601_RS24020 | -
PGSAI14: isotetradecanoyl-CDPdiacylglycerolsn-glycerol-3-phosphate 3-phosphatidyltransferase | CDP-1,2-diisotetradecanoylglycerol (12-methyl-tridecanoyl, iso-C14) + Glycerol 3-phosphate => CMP + proton + Phosphatidylglycerophosphate (12-methyltridecanoyl, iso-C14) | cytosol | 2.7.8.5 | ECP03052601_RS10155 | -
PGPPI14: isotetradecanoyl-Phosphatidylglycerophosphate phosphohydrolase | Water + Phosphatidylglycerophosphate (12-methyltridecanoyl, iso-C14) => Phosphatidylglycerol (12-methyltridecanoyl, iso-C14) + hydrogenphosphate | cytosol | 3.1.3.27 | ECP03052601_RS01575 or ECP03052601_RS06720 | -
PSSAI14: isotetradecanoyl-CDPdiacylglycerol-serine O-phosphatidyltransferase | CDP-1,2-diisotetradecanoylglycerol (12-methyl-tridecanoyl, iso-C14) + L-serine => CMP + proton + Phosphatidylserine (12-methyl-tridecanoyl, iso-C14) | cytosol | 2.7.8.8 | ECP03052601_RS13600 | -
PSDI14: isotetradecanoyl-phosphatidylserine decarboxylase | proton + Phosphatidylserine (12-methyl-tridecanoyl, iso-C14) => Carbon dioxide + Phosphatidylethanolamine (12-methyl-tridecanoyl, iso-C14) | cytosol | 4.1.1.65 | ECP03052601_RS22065 | -
G3PATI15: isopentadecanoyl-glycerol-3-phosphate O-acyltransferase | Glycerol 3-phosphate + proton + fa3coa,Iso-C15:0 CoA Isopentadecanoyl-CoA => 1-isopentadecanoyl-sn-glycerol 3-phosphate (13-methyl-tetradecanoyl, iso-C15) + Coenzyme A | cytosol | 2.3.1.15 | ECP03052601_RS21335 or (ECP03052601_RS05500 and ECP03052601_RS15845) | -
ACOAAGPATI15: isopentadecanoyl-1-acylglycerol-3-phosphate O-acyltransferase | 1-isopentadecanoyl-sn-glycerol 3-phosphate (13-methyl-tetradecanoyl, iso-C15) + fa3coa,Iso-C15:0 CoA Isopentadecanoyl-CoA => Coenzyme A + proton + 1,2-diisopentadecanoyl-sn-glycerol 3-phosphate (13-methyl-tetradecanoyl, iso-C15) | cytosol | 2.3.1.51 | ECP03052601_RS15615 | -
DASYNI15: isopentadecanoyl-phosphatidate cytidylyltransferase | CTP + proton + 1,2-diisopentadecanoyl-sn-glycerol 3-phosphate (13-methyl-tetradecanoyl, iso-C15) => CDP-1,2-diisopentadecanoylglycerol (13-methyl-tetradecanoyl, iso-C15) + Diphosphate | cytosol | 2.7.7.41 | ECP03052601_RS24020 | -
PGSAI15: isopentadecanoyl-CDPdiacylglycerolsn-glycerol-3-phosphate 3-phosphatidyltransferase | CDP-1,2-diisopentadecanoylglycerol (13-methyl-tetradecanoyl, iso-C15) + Glycerol 3-phosphate => CMP + proton + Phosphatidylglycerophosphate (13-methyltetradecanoyl, iso-C15) | cytosol | 2.7.8.5 | ECP03052601_RS10155 | -
PGPPI15: isopentadecanoyl-Phosphatidylglycerophosphate phosphohydrolase | Water + Phosphatidylglycerophosphate (13-methyltetradecanoyl, iso-C15) => Phosphatidylglycerol (13-methyltetradecanoyl, iso-C15) + hydrogenphosphate | cytosol | 3.1.3.27 | ECP03052601_RS01575 or ECP03052601_RS06720 | -
PSSAI15: isopentadecanoyl-CDPdiacylglycerol-serine O-phosphatidyltransferase | CDP-1,2-diisopentadecanoylglycerol (13-methyl-tetradecanoyl, iso-C15) + L-serine => CMP + proton + Phosphatidylserine (13-methyl-tetradecanoyl, iso-C15) | cytosol | 2.7.8.8 | ECP03052601_RS13600 | -
PSDI15: isopentadecanoyl-phosphatidylserine decarboxylase | proton + Phosphatidylserine (13-methyl-tetradecanoyl, iso-C15) => Carbon dioxide + Phosphatidylethanolamine (13-methyl-tetradecanoyl, iso-C15) | cytosol | 4.1.1.65 | ECP03052601_RS22065 | -
G3PATI16: isohexadecanoyl-glycerol-3-phosphate O-acyltransferase | Glycerol 3-phosphate + proton + fa6coa,Iso-C16:0 CoA Isohexadecanoyl-CoA => 1-isohexadecanoyl-sn-glycerol 3-phosphate (14-methyl-pentadecanoyl, iso-C16) + Coenzyme A | cytosol | 2.3.1.15 | ECP03052601_RS21335 or (ECP03052601_RS05500 and ECP03052601_RS15845) | -
ACOAAGPATI16: isohexadecanoyl-1-acylglycerol-3-phosphate O-acyltransferase | 1-isohexadecanoyl-sn-glycerol 3-phosphate (14-methyl-pentadecanoyl, iso-C16) + fa6coa,Iso-C16:0 CoA Isohexadecanoyl-CoA => Coenzyme A + proton + 1,2-diisohexadecanoyl-sn-glycerol 3-phosphate (14-methyl-pentadecanoyl, iso-C16) | cytosol | 2.3.1.51 | ECP03052601_RS15615 | -
DASYNI16: isohexadecanoyl-phosphatidate cytidylyltransferase | CTP + proton + 1,2-diisohexadecanoyl-sn-glycerol 3-phosphate (14-methyl-pentadecanoyl, iso-C16) => CDP-1,2-diisohexadecanoylglycerol (14-methyl-pentadecanoyl, iso-C16) + Diphosphate | cytosol | 2.7.7.41 | ECP03052601_RS24020 | -
PGSAI16: isohexadecanoyl-CDPdiacylglycerolsn-glycerol-3-phosphate 3-phosphatidyltransferase | CDP-1,2-diisohexadecanoylglycerol (14-methyl-pentadecanoyl, iso-C16) + Glycerol 3-phosphate => CMP + proton + Phosphatidylglycerophosphate (14-methylpentadecanoyl, iso-C16) | cytosol | 2.7.8.5 | ECP03052601_RS10155 | -
PGPPI16: isohexadecanoyl-Phosphatidylglycerophosphate phosphohydrolase | Water + Phosphatidylglycerophosphate (14-methylpentadecanoyl, iso-C16) => Phosphatidylglycerol (14-methylpentadecanoyl, iso-C16) + hydrogenphosphate | cytosol | 3.1.3.27 | ECP03052601_RS01575 or ECP03052601_RS06720 | -
PSSAI16: isohexadecanoyl-CDPdiacylglycerol-serine O-phosphatidyltransferase | CDP-1,2-diisohexadecanoylglycerol (14-methyl-pentadecanoyl, iso-C16) + L-serine => CMP + proton + Phosphatidylserine (14-methyl-pentadecanoyl, iso-C16) | cytosol | 2.7.8.8 | ECP03052601_RS13600 | -
PSDI16: isohexadecanoyl-phosphatidylserine decarboxylase | proton + Phosphatidylserine (14-methyl-pentadecanoyl, iso-C16) => Carbon dioxide + Phosphatidylethanolamine (14-methyl-pentadecanoyl, iso-C16) | cytosol | 4.1.1.65 | ECP03052601_RS22065 | -
G3PATI17: isoheptadecanoyl-glycerol-3-phosphate O-acyltransferase | Glycerol 3-phosphate + fa11coa, Iso-C17:0 CoA Isoheptadecanoyl-CoA => 1-isoheptadecanoyl-sn-glycerol 3-phosphate (15-methyl-hexadecanoyl, iso-C17) + Coenzyme A | cytosol | 2.3.1.15 | ECP03052601_RS21335 or (ECP03052601_RS05500 and ECP03052601_RS15845) | -
ACOAAGPATI17: isoheptadecanoyl-1-acylglycerol-3-phosphate O-acyltransferase | 1-isoheptadecanoyl-sn-glycerol 3-phosphate (15-methyl-hexadecanoyl, iso-C17) + fa11coa, Iso-C17:0 CoA Isoheptadecanoyl-CoA => Coenzyme A + 1,2-diisoheptadecanoyl-sn-glycerol 3-phosphate (15-methyl-hexadecanoyl, iso-C17) | cytosol | 2.3.1.51 | ECP03052601_RS15615 | -
DASYNI17: isoheptadecanoyl-phosphatidate cytidylyltransferase | CTP + proton + 1,2-diisoheptadecanoyl-sn-glycerol 3-phosphate (15-methyl-hexadecanoyl, iso-C17) => CDP-1,2-diisoheptadecanoylglycerol (15-methyl-hexadecanoyl, iso-C17) + Diphosphate | cytosol | 2.7.7.41 | ECP03052601_RS24020 | -
PGSAI17: isoheptadecanoyl-CDPdiacylglycerolsn-glycerol-3-phosphate 3-phosphatidyltransferase | CDP-1,2-diisoheptadecanoylglycerol (15-methyl-hexadecanoyl, iso-C17) + Glycerol 3-phosphate => CMP + proton + Phosphatidylglycerophosphate (15-methyl-hexadecanoyl, iso-C17) | cytosol | 2.7.8.5 | ECP03052601_RS10155 | -
PGPPI17: isoheptadecanoyl-Phosphatidylglycerophosphate phosphohydrolase | Water + Phosphatidylglycerophosphate (15-methyl-hexadecanoyl, iso-C17) => Phosphatidylglycerol (15-methyl-hexadecanoyl, iso-C17) + hydrogenphosphate | cytosol | 3.1.3.27 | ECP03052601_RS01575 or ECP03052601_RS06720 | -
PSSAI17: isoheptadecanoyl-CDPdiacylglycerol-serine O-phosphatidyltransferase | CDP-1,2-diisoheptadecanoylglycerol (15-methyl-hexadecanoyl, iso-C17) + L-serine => CMP + proton + Phosphatidylserine (15-methyl-hexadecanoyl, iso-C17) | cytosol | 2.7.8.8 | ECP03052601_RS13600 | -
PSDI17: isoheptadecanoyl-phosphatidylserine decarboxylase | proton + Phosphatidylserine (15-methyl-hexadecanoyl, iso-C17) => Carbon dioxide + Phosphatidylethanolamine (15-methyl-hexadecanoyl, iso-C17) | cytosol | 4.1.1.65 | ECP03052601_RS22065 | -
G3PCT: glycerol-3-phosphate cytidylyltransferase | CTP + Glycerol 3-phosphate + proton => CDPglycerol + Diphosphate | cytosol | 2.7.7.39 | ECP03052601_RS00345 | -
G3PD1: Glycerol-3-Phosphate Dehydrogenase (NAD) | Glycerol 3-phosphate + Nicotinamide adenine dinucleotide <=> Dihydroxyacetone phosphate + proton + Nicotinamide adenine dinucleotide - reduced | cytosol | 1.1.1.94 | ECP03052601_RS18675 | -
ALKP: Alkaline Phosphatase | Dihydroxyacetone phosphate + Water => glycerone + hydrogenphosphate | cytosol | 3.1.3.1 | ECP03052601_RS01395 | -
G3PD2: glycerol-3-phosphate dehydrogenase (NADP) | Glycerol 3-phosphate + Nicotinamide adenine dinucleotide phosphate => Dihydroxyacetone phosphate + proton + Nicotinamide adenine dinucleotide phosphate - reduced | cytosol | 1.1.1.94 | ECP03052601_RS18675 | -
G3PD5: glycerol-3-phosphate dehydrogenase (ubiquinone-8) | Glycerol 3-phosphate + Ubiquinone-8 => Dihydroxyacetone phosphate + Ubiquinol-8 | cytosol | 1.1.99.5 | ECP03052601_RS17685 or (ECP03052601_RS11830 and ECP03052601_RS11835) | -
G3PD6: glycerol-3-phosphate dehydrogenase (menaquinone-8) | Glycerol 3-phosphate + Menaquinone 8 => Dihydroxyacetone phosphate + Menaquinol 8 | cytosol | 1.1.99.5 | ECP03052601_RS17685 or (ECP03052601_RS11835 and ECP03052601_RS11830) | -
G3PD7: glycerol-3-phosphate dehydrogenase (demethylmenaquinone-8) | 2-Demethylmenaquinone 8 + Glycerol 3-phosphate => 2-Demethylmenaquinol 8 + Dihydroxyacetone phosphate | cytosol | 1.1.99.5 | ECP03052601_RS17685 or (ECP03052601_RS11835 and ECP03052601_RS11830) | -
G3PD8i: glycerol 3 phosphate dehydrogenase FAD irreversible | Flavin adenine dinucleotide oxidized + Glycerol 3-phosphate => Dihydroxyacetone phosphate + Flavin adenine dinucleotide reduced | cytosol | - | ECP03052601_RS11835 or ECP03052601_RS17685 or ECP03052601_RS11830 | -
PSSA140: Phosphatidylserine syntase (n-C14:0) | CDP-1,2-ditetradecanoylglycerol + L-serine => CMP + proton + phosphatidylserine (ditetradecanoyl, n-C14:0) | cytosol | 2.7.8.8 | ECP03052601_RS13600 | -
PSD140: Phosphatidylserine decarboxylase (n-C14:0) | proton + phosphatidylserine (ditetradecanoyl, n-C14:0) => Carbon dioxide + phosphatidylethanolamine (ditetradecanoyl, n-C14:0) | cytosol | 4.1.1.65 | ECP03052601_RS22065 | -
CHCOAL: 6-carboxyhexanoate-CoA ligase | ATP + Coenzyme A + Pimelate => AMP + Pimeloyl-CoA + Diphosphate | cytosol | 6.2.1.14 | - | -
DAGK120: diacylglycerol kinase (n-C12:0) | 1,2-Diacyl-sn-glycerol (didodecanoyl, n-C12:0) + ATP => ADP + proton + 1,2-didodecanoyl-sn-glycerol 3-phosphate | cytosol | 2.7.1.107 | ECP03052601_RS21340 | -
DAGK140: diacylglycerol kinase (n-C14:0) | 1,2-Diacyl-sn-glycerol (ditetradecanoyl, n-C14:0) + ATP => ADP + proton + 1,2-ditetradecanoyl-sn-glycerol 3-phosphate | cytosol | 2.7.1.107 | ECP03052601_RS21340 | -
DAGK141: diacylglycerol kinase (n-C14:1) | 1,2-Diacyl-sn-glycerol (ditetradec-7-enoyl, n-C14:1) + ATP => ADP + proton + 1,2-ditetradec-7-enoyl-sn-glycerol 3-phosphate | cytosol | 2.7.1.107 | ECP03052601_RS21340 | -
DAGK160: diacylglycerol kinase (n-C16:0) | 1,2-Diacyl-sn-glycerol (dihexadecanoyl, n-C16:0) + ATP => ADP + proton + 1,2-dihexadecanoyl-sn-glycerol 3-phosphate | cytosol | 2.7.1.107 | ECP03052601_RS21340 | -
DAGK161: diacylglycerol kinase (n-C16:1) | 1,2-Diacyl-sn-glycerol (dihexadec-9-enoyl, n-C16:1) + ATP => ADP + proton + 1,2-dihexadec-9-enoyl-sn-glycerol 3-phosphate | cytosol | 2.7.1.107 | ECP03052601_RS21340 | -
DAGK180: diacylglycerol kinase (n-C18:0) | 1,2-Diacyl-sn-glycerol (dioctadecanoyl, n-C18:0) + ATP => ADP + proton + 1,2-dioctadecanoyl-sn-glycerol 3-phosphate | cytosol | 2.7.1.107 | ECP03052601_RS21340 | -
DAGK181: diacylglycerol kinase (n-C18:1) | 1,2-Diacyl-sn-glycerol (dioctadec-11-enoyl, n-C18:1) + ATP => ADP + proton + 1,2-dioctadec-11-enoyl-sn-glycerol 3-phosphate | cytosol | 2.7.1.107 | ECP03052601_RS21340 | -
GPDDA1: Glycerophosphodiester Phosphodiesterase (Glycerophosphocholine) | sn-Glycero-3-phosphocholine + Water => Choline + Glycerol 3-phosphate + proton | cytosol | 3.1.4.2, 3.1.4.46 | ECP03052601_RS17785 or ECP03052601_RS11820 | -
IAHDGK: anteisoheptadecanoyl-Diacylglycerol kinase | 1,2-Dianteisoheptadecanoyl-sn-glycerol + ATP => ADP + proton + 1,2-dianteisoheptadecanoyl-sn-glycerol 3-phosphate (14-methyl-hexadecanoyl, anteiso-C17) | cytosol | 2.7.1.107 | ECP03052601_RS21340 | -
IAPDGK: anteisopentadecanoyl-Diacylglycerol kinase | 1,2-Dianteisopentadecanoyl-sn-glycerol + ATP => ADP + proton + 1,2-dianteisopentadecanoyl-sn-glycerol 3-phosphate (12-methyl-tetradecanoyl, anteiso-C15) | cytosol | 2.7.1.107 | ECP03052601_RS21340 | -
IHDGK: isoheptadecanoyl-Diacylglycerol kinase | 1,2-Diisoheptadecanoyl-sn-glycerol + ATP => ADP + proton + 1,2-diisoheptadecanoyl-sn-glycerol 3-phosphate (15-methyl-hexadecanoyl, iso-C17) | cytosol | 2.7.1.107 | ECP03052601_RS21340 | -
IHXDGK: isohexadecanoyl-Diacylglycerol kinase | 1,2-Diisohexadecanoyl-sn-glycerol + ATP => ADP + proton + 1,2-diisohexadecanoyl-sn-glycerol 3-phosphate (14-methyl-pentadecanoyl, iso-C16) | cytosol | 2.7.1.107 | ECP03052601_RS21340 | -
IPDGK: isopentadecanoyl-Diacylglycerol kinase | 1,2-Diisopentadecanoyl-sn-glycerol + ATP => ADP + proton + 1,2-diisopentadecanoyl-sn-glycerol 3-phosphate (13-methyl-tetradecanoyl, iso-C15) | cytosol | 2.7.1.107 | ECP03052601_RS21340 | -
ITDGK: isotetradecanoyl-Diacylglycerol kinase | 1,2-Diisotetradecanoyl-sn-glycerol + ATP => ADP + proton + 1,2-diisotetradecanoyl-sn-glycerol 3-phosphate (12-methyl-tridecanoyl, iso-C14) | cytosol | 2.7.1.107 | ECP03052601_RS21340 | -
LPLIPAL1E120: Lysophospholipase L1 (2-acylglycerophosphoethanolamine, n-C12:0) | 1-Acyl-sn-glycero-3-phosphoethanolamine (n-C12:0) + Water => laurate + sn-Glycero-3-phosphoethanolamine + proton | cytosol | 3.1.1.5 | ECP03052601_RS20180 | -
GPDDA2: Glycerophosphodiester phosphodiesterase (Glycerophosphoethanolamine) | sn-Glycero-3-phosphoethanolamine + Water => Ethanolamine + Glycerol 3-phosphate + proton | cytosol | 3.1.4.46 | ECP03052601_RS17785 or ECP03052601_RS11820 | -
LPLIPAL1E140: Lysophospholipase L1 (2-acylglycerophosphoethanolamine, n-C14:0) | 1-Acyl-sn-glycero-3-phosphoethanolamine (n-C14:0) + Water => sn-Glycero-3-phosphoethanolamine + proton + tetradecanoate (n-C14:0) | cytosol | 3.1.1.5 | ECP03052601_RS20180 | -
LPLIPAL1E141: Lysophospholipase L1 (2-acylglycerophosphoethanolamine, n-C14:1) | 1-Acyl-sn-glycero-3-phosphoethanolamine (n-C14:1) + Water => sn-Glycero-3-phosphoethanolamine + proton + tetradecenoate (n-C14:1) | cytosol | 3.1.1.5 | ECP03052601_RS20180 | -
LPLIPAL1E160: Lysophospholipase L1 (2-acylglycerophosphoethanolamine, n-C16:0) | 1-Acyl-sn-glycero-3-phosphoethanolamine (n-C16:0) + Water => sn-Glycero-3-phosphoethanolamine + proton + Hexadecanoate (n-C16:0) | cytosol | 3.1.1.5 | ECP03052601_RS20180 | -
LPLIPAL1E161: Lysophospholipase L1 (2-acylglycerophosphoethanolamine, n-C16:1) | 1-Acyl-sn-glycero-3-phosphoethanolamine (n-C16:1) + Water => sn-Glycero-3-phosphoethanolamine + proton + Hexadecenoate (n-C16:1) | cytosol | 3.1.1.5 | ECP03052601_RS20180 | -
LPLIPAL1E180: Lysophospholipase L1 (2-acylglycerophosphoethanolamine, n-C18:0) | 1-Acyl-sn-glycero-3-phosphoethanolamine (n-C18:0) + Water => sn-Glycero-3-phosphoethanolamine + proton + octadecanoate (n-C18:0) | cytosol | 3.1.1.5 | ECP03052601_RS20180 | -
LPLIPAL1E181: Lysophospholipase L1 (2-acylglycerophosphoethanolamine, n-C18:1) | 1-Acyl-sn-glycero-3-phosphoethanolamine (n-C18:1) + Water => sn-Glycero-3-phosphoethanolamine + proton + octadecenoate (n-C18:1) | cytosol | 3.1.1.5 | ECP03052601_RS20180 | -
LPLIPAL1G120: Lysophospholipase L1 (2-acylglycerophosphoglycerol, n-C12:0) | 1-Acyl-sn-glycero-3-phosphoglycerol (n-C12:0) + Water => laurate + Glycerophosphoglycerol + proton | cytosol | 3.1.1.5 | ECP03052601_RS20180 | -
GPDDA4: Glycerophosphodiester phosphodiesterase (Glycerophosphoglycerol) | Glycerophosphoglycerol + Water => Glycerol 3-phosphate + Glycerol + proton | cytosol | 3.1.4.46 | ECP03052601_RS17785 or ECP03052601_RS11820 | -
LPLIPAL1G140: Lysophospholipase L1 (2-acylglycerophosphoglycerol, n-C14:0) | 1-Acyl-sn-glycero-3-phosphoglycerol (n-C14:0) + Water => Glycerophosphoglycerol + proton + tetradecanoate (n-C14:0) | cytosol | 3.1.1.5 | ECP03052601_RS20180 | -
LPLIPAL1G141: Lysophospholipase L1 (2-acylglycerophosphoglycerol, n-C14:1) | 1-Acyl-sn-glycero-3-phosphoglycerol (n-C14:1) + Water => Glycerophosphoglycerol + proton + tetradecenoate (n-C14:1) | cytosol | 3.1.1.5 | ECP03052601_RS20180 | -
LPLIPAL1G160: Lysophospholipase L1 (2-acylglycerophosphoglycerol, n-C16:0) | 1-Acyl-sn-glycero-3-phosphoglycerol (n-C16:0) + Water => Glycerophosphoglycerol + proton + Hexadecanoate (n-C16:0) | cytosol | 3.1.1.5 | ECP03052601_RS20180 | -
LPLIPAL1G161: Lysophospholipase L1 (2-acylglycerophosphoglycerol, n-C16:1) | 1-Acyl-sn-glycero-3-phosphoglycerol (n-C16:1) + Water => Glycerophosphoglycerol + proton + Hexadecenoate (n-C16:1) | cytosol | 3.1.1.5 | ECP03052601_RS20180 | -
LPLIPAL1G180: Lysophospholipase L1 (2-acylglycerophosphoglycerol, n-C18:0) | 1-Acyl-sn-glycero-3-phosphoglycerol (n-C18:0) + Water => Glycerophosphoglycerol + proton + octadecanoate (n-C18:0) | cytosol | 3.1.1.5 | ECP03052601_RS20180 | -
LPLIPAL1G181: Lysophospholipase L1 (2-acylglycerophosphoglycerol, n-C18:1) | 1-Acyl-sn-glycero-3-phosphoglycerol (n-C18:1) + Water => Glycerophosphoglycerol + proton + octadecenoate (n-C18:1) | cytosol | 3.1.1.5 | ECP03052601_RS20180 | -
LPLIPAL2A120: Lysophospholipase L2 (2-acylglycerophosphotidate, n-C12:0) | 2-dodecanoyl-sn-glycerol 3-phosphate + Water => laurate + Glycerol 3-phosphate + 2 proton | cytosol | 3.1.1.5 | ECP03052601_RS20180 | -
LPLIPAL2A140: Lysophospholipase L2 (2-acylglycerophosphotidate, n-C14:0) | 2-tetradecanoyl-sn-glycerol 3-phosphate + Water => Glycerol 3-phosphate + 2 proton + tetradecanoate (n-C14:0) | cytosol | 3.1.1.5 | ECP03052601_RS20180 | -
LPLIPAL2A141: Lysophospholipase L2 (2-acylglycerophosphotidate, n-C14:1) | 2-tetradec-7-enoyl-sn-glycerol 3-phosphate + Water => Glycerol 3-phosphate + 2 proton + tetradecenoate (n-C14:1) | cytosol | 3.1.1.5 | ECP03052601_RS20180 | -
LPLIPAL2A160: Lysophospholipase L2 (2-acylglycerophosphotidate, n-C16:0) | 2-hexadecanoyl-sn-glycerol 3-phosphate + Water => Glycerol 3-phosphate + 2 proton + Hexadecanoate (n-C16:0) | cytosol | 3.1.1.5 | ECP03052601_RS20180 | -
LPLIPAL2A161: Lysophospholipase L2 (2-acylglycerophosphotidate, n-C16:1) | 2-hexadec-9-enoyl-sn-glycerol 3-phosphate + Water => Glycerol 3-phosphate + 2 proton + Hexadecenoate (n-C16:1) | cytosol | 3.1.1.5 | ECP03052601_RS20180 | -
LPLIPAL2A180: Lysophospholipase L2 (2-acylglycerophosphotidate, n-C18:0) | 2-octadecanoyl-sn-glycerol 3-phosphate + Water => Glycerol 3-phosphate + 2 proton + octadecanoate (n-C18:0) | cytosol | 3.1.1.5 | ECP03052601_RS20180 | -
LPLIPAL2A181: Lysophospholipase L2 (2-acylglycerophosphotidate, n-C18:1) | 2-octadec-11-enoyl-sn-glycerol 3-phosphate + Water => Glycerol 3-phosphate + 2 proton + octadecenoate (n-C18:1) | cytosol | 3.1.1.5 | ECP03052601_RS20180 | -
LPLIPAL2E120: Lysophospholipase L2 (2-acylglycerophosphoethanolamine, n-C12:0) | 2-Acyl-sn-glycero-3-phosphoethanolamine (n-C12:0) + Water => laurate + sn-Glycero-3-phosphoethanolamine + proton | cytosol | 3.1.1.5 | ECP03052601_RS20180 | -
LPLIPAL2E140: Lysophospholipase L2 (2-acylglycerophosphoethanolamine, n-C14:0) | 2-Acyl-sn-glycero-3-phosphoethanolamine (n-C14:0) + Water => sn-Glycero-3-phosphoethanolamine + proton + tetradecanoate (n-C14:0) | cytosol | 3.1.1.5 | ECP03052601_RS20180 | -
LPLIPAL2E141: Lysophospholipase L2 (2-acylglycerophosphoethanolamine, n-C14:1) | 2-Acyl-sn-glycero-3-phosphoethanolamine (n-C14:1) + Water => sn-Glycero-3-phosphoethanolamine + proton + tetradecenoate (n-C14:1) | cytosol | 3.1.1.5 | ECP03052601_RS20180 | -
LPLIPAL2E160: Lysophospholipase L2 (2-acylglycerophosphoethanolamine, n-C16:0) | 2-Acyl-sn-glycero-3-phosphoethanolamine (n-C16:0) + Water => sn-Glycero-3-phosphoethanolamine + proton + Hexadecanoate (n-C16:0) | cytosol | 3.1.1.5 | ECP03052601_RS20180 | -
LPLIPAL2E161: Lysophospholipase L2 (2-acylglycerophosphoethanolamine, n-C16:1) | 2-Acyl-sn-glycero-3-phosphoethanolamine (n-C16:1) + Water => sn-Glycero-3-phosphoethanolamine + proton + Hexadecenoate (n-C16:1) | cytosol | 3.1.1.5 | ECP03052601_RS20180 | -
LPLIPAL2E180: Lysophospholipase L2 (2-acylglycerophosphoethanolamine, n-C18:0) | 2-Acyl-sn-glycero-3-phosphoethanolamine (n-C18:0) + Water => sn-Glycero-3-phosphoethanolamine + proton + octadecanoate (n-C18:0) | cytosol | 3.1.1.5 | ECP03052601_RS20180 | -
LPLIPAL2E181: Lysophospholipase L2 (2-acylglycerophosphoethanolamine, n-C18:1) | 2-Acyl-sn-glycero-3-phosphoethanolamine (n-C18:1) + Water => sn-Glycero-3-phosphoethanolamine + proton + octadecenoate (n-C18:1) | cytosol | 3.1.1.5 | ECP03052601_RS20180 | -
LPLIPAL2G120: Lysophospholipase L2 (2-acylglycerophosphoglycerol, n-C12:0) | 2-Acyl-sn-glycero-3-phosphoglycerol (n-C12:0) + Water => laurate + Glycerophosphoglycerol + proton | cytosol | 3.1.1.5 | ECP03052601_RS20180 | -
LPLIPAL2G140: Lysophospholipase L2 (2-acylglycerophosphoglycerol, n-C14:0) | 2-Acyl-sn-glycero-3-phosphoglycerol (n-C14:0) + Water => Glycerophosphoglycerol + proton + tetradecanoate (n-C14:0) | cytosol | 3.1.1.5 | ECP03052601_RS20180 | -
LPLIPAL2G141: Lysophospholipase L2 (2-acylglycerophosphoglycerol, n-C14:1) | 2-Acyl-sn-glycero-3-phosphoglycerol (n-C14:1) + Water => Glycerophosphoglycerol + proton + tetradecenoate (n-C14:1) | cytosol | 3.1.1.5 | ECP03052601_RS20180 | -
LPLIPAL2G160: Lysophospholipase L2 (2-acylglycerophosphoglycerol, n-C16:0) | 2-Acyl-sn-glycero-3-phosphoglycerol (n-C16:0) + Water => Glycerophosphoglycerol + proton + Hexadecanoate (n-C16:0) | cytosol | 3.1.1.5 | ECP03052601_RS20180 | -
LPLIPAL2G161: Lysophospholipase L2 (2-acylglycerophosphoglycerol, n-C16:1) | 2-Acyl-sn-glycero-3-phosphoglycerol (n-C16:1) + Water => Glycerophosphoglycerol + proton + Hexadecenoate (n-C16:1) | cytosol | 3.1.1.5 | ECP03052601_RS20180 | -
LPLIPAL2G180: Lysophospholipase L2 (2-acylglycerophosphoglycerol, n-C18:0) | 2-Acyl-sn-glycero-3-phosphoglycerol (n-C18:0) + Water => Glycerophosphoglycerol + proton + octadecanoate (n-C18:0) | cytosol | 3.1.1.5 | ECP03052601_RS20180 | -
LPLIPAL2G181: Lysophospholipase L2 (2-acylglycerophosphoglycerol, n-C18:1) | 2-Acyl-sn-glycero-3-phosphoglycerol (n-C18:1) + Water => Glycerophosphoglycerol + proton + octadecenoate (n-C18:1) | cytosol | 3.1.1.5 | ECP03052601_RS20180 | -